Model Exported from COBRA Toolbox (emilpaulitz/PCM): MetaCyc:myo-inositol biosynthesis
Organism: an organism or community that the file does not name
3 reactions and 2 genes.

1. 1D-myo-inositol-3-phosphate lyase (isomerizing), EC 5.5.1.4
   D-Glucose 6-phosphate + 0.447799 prot_standard → 1D-myo-Inositol 3-phosphate  (chloroplast)
   Rhea 10716, 10717; KEGG R07324; MetaNetX MNXR195410

2. 1D-myo-inositol 3-phosphate phosphohydrolase, EC 3.1.3.25
   H2O, water + 1D-myo-Inositol 3-phosphate + 0.0419206 prot_Q94F00 → Orthophosphate + 2 H+, proton + myo-Inositol  (chloroplast)
   Genes: At1g31190
   Rhea 30739, 30740; KEGG R01187; MetaNetX MNXR195409
   Note: Imported from aragem model, gpr from Uniprot

3. 1D-myo-inositol 3-phosphate phosphohydrolase, EC 3.1.3.25
   H2O, water + 1D-myo-Inositol 3-phosphate + 0.03963 prot_Q6NPM8 → Orthophosphate + 2 H+, proton + myo-Inositol  (chloroplast)
   Genes: At4g39120
   Rhea 30739, 30740; KEGG R01187; MetaNetX MNXR195409
   Note: Imported from aragem model, gpr from Uniprot